Beta oxidation of unsaturated fatty acids (n-9) (mitochondrial) in Homo sapiens
Subsystem of model_modified (SysBioChalmers/EnzymeConstrained_humanModels), a genome-scale metabolic model of Homo sapiens. It holds 21 reactions and 13 genes.

reaction | equation | compartment | EC | gene rule | PMID
Medium-Chain Acyl Coenzyme A Dehydrogenase | (13Z)-docosenoyl-CoA + FAD => FADH2 + trans,cis-2,13-docosadienoyl-CoA | mitochondria | 1.3.8.7, 1.3.8.8, 1.3.8.9, 1.3.99.- | ACADVL or ACADM or ACAD9 | -
Enoyl Coenzyme A Hydratase | H2O + trans,cis-2,13-docosadienoyl-CoA => 3(S)-hydroxy-13-cis-docosenoyl-CoA | mitochondria | 4.2.1.17 | HADHA and EHHADH and ECHS1 | -
3-Hydroxyacyl Coenzyme A Dehydrogenase | 3(S)-hydroxy-13-cis-docosenoyl-CoA + NAD+ => 3-oxo-13cis-docosenoyl-CoA + H+ + NADH | mitochondria | 1.1.1.35, 1.1.1.211 | HSD17B10 and HADHA and HADH | -
Acetyl Coenzyme A C-Acyltransferase | 3-oxo-13cis-docosenoyl-CoA + CoA => (11Z)-eicosenoyl-CoA + acetyl-CoA | mitochondria | 2.3.1.16, 1.1.1.211 | HADHA and HADHB and ACAA2 | -
Medium-Chain Acyl Coenzyme A Dehydrogenase | (11Z)-eicosenoyl-CoA + FAD => FADH2 + trans,cis-2,11-eicosadienoyl-CoA | mitochondria | 1.3.8.7, 1.3.8.8, 1.3.8.9, 1.3.99.- | ACADVL or ACADM or ACAD9 | -
Enoyl Coenzyme A Hydratase | H2O + trans,cis-2,11-eicosadienoyl-CoA => 3(S)-hydroxy-11-cis-eicosenoyl-CoA | mitochondria | 4.2.1.17 | HADHA and EHHADH and ECHS1 | -
3-Hydroxyacyl Coenzyme A Dehydrogenase | 3(S)-hydroxy-11-cis-eicosenoyl-CoA + NAD+ => 3-oxo-11-cis-eicosenoyl-CoA + H+ + NADH | mitochondria | 1.1.1.35, 1.1.1.211 | HSD17B10 and HADHA and HADH | -
Acetyl Coenzyme A C-Acyltransferase | 3-oxo-11-cis-eicosenoyl-CoA + CoA => acetyl-CoA + oleoyl-CoA | mitochondria | 2.3.1.16, 1.1.1.211 | HADHA and HADHB and ACAA2 | -
HMR_3226 | FAD + oleoyl-CoA => FADH2 + trans,cis-octadeca-2,9-dienoyl-CoA | mitochondria | 1.3.8.7, 1.3.8.8, 1.3.8.9, 1.3.99.- | ACADVL or ACADM or ACAD9 | -
HMR_3227 | H2O + trans,cis-octadeca-2,9-dienoyl-CoA => (S)-3-hydroxyoleyleoyl-CoA | mitochondria | 4.2.1.17 | HADHA and EHHADH and ECHS1 | -
HMR_3228 | (S)-3-hydroxyoleyleoyl-CoA + NAD+ => 3-oxooleoyl-CoA + H+ + NADH | mitochondria | 1.1.1.35, 1.1.1.211 | HSD17B10 and HADHA and HADH | -
Acetyl Coenzyme A C-Acyltransferase | 3-oxooleoyl-CoA + CoA => 7-hexadecenoyl-CoA + acetyl-CoA | mitochondria | 2.3.1.16, 1.1.1.211 | HADHA and HADHB and ACAA2 | -
Medium-Chain Acyl Coenzyme A Dehydrogenase | 7-hexadecenoyl-CoA + FAD => FADH2 + trans,cis-hexadeca-2,7-dienoyl-CoA | mitochondria | 1.3.8.7, 1.3.8.8, 1.3.8.9, 1.3.99.- | ACADVL or ACADM or ACAD9 | 1047780, 8973539, 11135616
Enoyl Coenzyme A Hydratase | H2O + trans,cis-hexadeca-2,7-dienoyl-CoA => (S)-3-hydroxy-7-hexadecenoyl-CoA | mitochondria | 4.2.1.17 | HADHA and EHHADH and ECHS1 | 9920399, 10407780, 9568246, 7923814
3-Hydroxyacyl Coenzyme A Dehydrogenase | (S)-3-hydroxy-7-hexadecenoyl-CoA + NAD+ => 3-oxo-7-hexadecenoyl-CoA + H+ + NADH | mitochondria | 1.1.1.35, 1.1.1.211 | HSD17B10 and HADHA and HADH | 7923814, 8319713, 11427448, 9920399
Acetyl Coenzyme A C-Acyltransferase | 3-oxo-7-hexadecenoyl-CoA + CoA => 5-tetradecenoyl-CoA + acetyl-CoA | mitochondria | 2.3.1.16, 1.1.1.211 | HADHA and HADHB and ACAA2 | 7923814, 9920399, 9568246
Medium-Chain Acyl Coenzyme A Dehydrogenase | 5-tetradecenoyl-CoA + FAD => FADH2 + trans,cis-myristo-2,5-dienoyl-CoA | mitochondria | 1.3.8.7, 1.3.8.8, 1.3.8.9, 1.3.99.- | ACADVL or ACADM or ACAD9 | 1047780, 8973539, 11135616
Enoyl Coenzyme A Hydratase | H2O + trans,cis-myristo-2,5-dienoyl-CoA => cis-(3S)-hydroxytetradec-5-enoyl-CoA | mitochondria | 4.2.1.17 | HADHA and EHHADH and ECHS1 | 9568246, 7923814, 9920399, 10407780
3-Hydroxyacyl Coenzyme A Dehydrogenase | cis-(3S)-hydroxytetradec-5-enoyl-CoA + NAD+ => 3-oxomyrist-5-enoyl-CoA + H+ + NADH | mitochondria | 1.1.1.35, 1.1.1.211 | HSD17B10 and HADHA and HADH | 8319713, 11427448, 9920399, 7923814
Acetyl Coenzyme A C-Acyltransferase | 3-oxomyrist-5-enoyl-CoA + CoA => (3Z)-dodecenoyl-CoA + acetyl-CoA | mitochondria | 2.3.1.16, 1.1.1.211 | HADHA and HADHB and ACAA2 | 9920399, 9568246, 7923814
HMR_3239 | (2E)-dodecenoyl-CoA <=> (3Z)-dodecenoyl-CoA | mitochondria | 5.3.3.8, 5.3.3.- | ECH1 or ECI1 or ECI2 | 8486162

Genes: ACADVL, ACADM, ACAD9, HADHA, EHHADH, ECHS1, HSD17B10, HADH, HADHB, ACAA2, ECH1, ECI1, ECI2